Path2Models BMID000000140606: Toluene degradation
Organism: Actinobacillus pleuropneumoniae serotype 7 (strain AP76)
1 reaction and 1 gene.
The model assigns no subsystems; reactions are grouped by the KEGG pathway of their KEGG reaction, so a group may be only a fragment of its pathway. Arrows are two-way because the pipeline did not curate directions.

- H2O + 3-phenylphenol + NADP(+) <-> H(+) + dioxygen + NADPH + toluene in the intracellular. Toluene,NADPH:oxogen oxidoreductase (3-hydroxylating) (EC 1.14.13.-), encoded by APP7_0304. KEGG R03562.